# Cardiolipin Biosynthesis CL(16:0/18:1(9Z)/18:1(11Z)/20:4(5Z,8Z,11Z,14Z)) (SMP0068674, PW069687)

Organism: Mus musculus
Category: Metabolic

## Summary
Cardiolipin (CL) is an important component of the inner mitochondrial membrane where it constitutes about 20% of the total lipid composition. It is essential for the optimal function of numerous enzymes that are involved in mitochondrial energy metabolism (Wikipedia). Cardiolipin biosynthesis occurs mainly in the mitochondria, but there also exists an alternative synthesis route for CDP-diacylglycerol that takes place in the endoplasmic reticulum. This second route may supplement this pathway. All membrane-localized enzymes are coloured dark green in the image. First, dihydroxyacetone phosphate (or glycerone phosphate) from glycolysis is used by the cytosolic enzyme glycerol-3-phosphate dehydrogenase [NAD(+)] to synthesize sn-glycerol 3-phosphate. Second, the mitochondrial outer membrane enzyme glycerol-3-phosphate acyltransferase esterifies an acyl-group to the sn-1 position of sn-glycerol 3-phosphate to form 1-acyl-sn-glycerol 3-phosphate (lysophosphatidic acid or LPA). Third, the enzyme 1-acyl-sn-glycerol-3-phosphate acyltransferase converts LPA into phosphatidic acid (PA or 1,2-diacyl-sn-glycerol 3-phosphate) by esterifying an acyl-group to the sn-2 position of the glycerol backbone. PA is then transferred to the inner mitochondrial membrane to continue cardiolipin synthesis. Fourth, magnesium-dependent phosphatidate cytidylyltransferase catalyzes the conversion of PA into CDP-diacylglycerol. Fifth, CDP-diacylglycerol--glycerol-3-phosphate 3-phosphatidyltransferase synthesizes phosphatidylglycerophosphate (PGP). Sixth, phosphatidylglycerophosphatase and protein-tyrosine phosphatase dephosphorylates PGP to form phosphatidylglycerol (PG). Last, cardiolipin synthase catalyzes the synthesis of cardiolipin by transferring a phosphatidyl group from a second CDP-diacylglycerol to PG. It requires a divalent metal cation cofactor.

## Steps
1. NADH + Dihydroxyacetone phosphate + Hydrogen Ion => NAD + Glycerol 3-phosphate; enzyme: Glycerol-3-phosphate dehydrogenase [NAD(+)], cytoplasmic (Gpd1)
2. Palmityl-CoA + Glycerol 3-phosphate => Coenzyme A + LPA(16:0/0:0); enzyme: Glycerol-3-phosphate acyltransferase 1, mitochondrial (Gpam)
3. Oleoyl-CoA + LPA(16:0/0:0) => Coenzyme A + PA(16:0/18:1(9Z)); enzyme: 1-acyl-sn-glycerol-3-phosphate acyltransferase epsilon (Agpat5)
4. Transport: PA(16:0/18:1(9Z)) [Mitochondrial Outer Membrane] => PA(16:0/18:1(9Z)) [Mitochondrial Inner Membrane]
5. PA(16:0/18:1(9Z)) + Cytidine triphosphate => CDP-DG(16:0/18:1(9Z)) + Pyrophosphate; enzyme: Phosphatidate cytidylyltransferase 2 (Cds2); EC 2.7.7.41
6. CDP-DG(16:0/18:1(9Z)) + Glycerol 3-phosphate => Cytidine monophosphate + PGP(16:0/18:1(9Z)); enzyme: CDP-diacylglycerol--glycerol-3-phosphate 3-phosphatidyltransferase, mitochondrial (Pgs1); EC 2.7.8.5
7. Water + PGP(16:0/18:1(9Z)) => PG(16:0/18:1(9Z)) + Phosphate; enzyme: Phosphatidylglycerophosphatase and protein-tyrosine phosphatase 1 (Ptpmt1)
8. CDP-DG(18:1(11Z)/20:4(5Z,8Z,11Z,14Z)) + PG(16:0/18:1(9Z)) => Cytidine monophosphate + CL(16:0/18:1(9Z)/18:1(11Z)/20:4(5Z,8Z,11Z,14Z)); enzyme: Cardiolipin synthase (CMP-forming) (Crls1)

## Linked pathways
Glycolysis via Dihydroxyacetone phosphate

## Proteins
Glycerol-3-phosphate acyltransferase 1, mitochondrial (Gpam, Q61586); Phosphatidylglycerophosphatase and protein-tyrosine phosphatase 1 (Ptpmt1, Q66GT5); CDP-diacylglycerol--glycerol-3-phosphate 3-phosphatidyltransferase, mitochondrial (Pgs1, Q8BHF7); Phosphatidate cytidylyltransferase 2 (Cds2, Q99L43); 1-acyl-sn-glycerol-3-phosphate acyltransferase epsilon (Agpat5, Q9D1E8); Cardiolipin synthase (CMP-forming) (Crls1, Q80ZM8); Glycerol-3-phosphate dehydrogenase [NAD(+)], cytoplasmic (Gpd1, P13707)

## Metabolites
CDP-DG(16:0/18:1(9Z)); CDP-DG(18:1(11Z)/20:4(5Z,8Z,11Z,14Z)); CL(16:0/18:1(9Z)/18:1(11Z)/20:4(5Z,8Z,11Z,14Z)); Coenzyme A; Cytidine monophosphate; Cytidine triphosphate; Dihydroxyacetone phosphate; Glycerol 3-phosphate; Hydrogen Ion; LPA(16:0/0:0); NAD; NADH; Oleoyl-CoA; PA(16:0/18:1(9Z)); PG(16:0/18:1(9Z)); PGP(16:0/18:1(9Z)); Palmityl-CoA; Phosphate; Pyrophosphate; Water